One subsystem of blankName (bioengtaltech/eciYali5-GEM), a genome-scale metabolic model of Yarrowia lipolytica CLIB122: 7 reactions and 3 genes.

- ATP + pyridoxine + 0.0771562 prot_Q6CHH8 → H+_p+1 + ADP + pyridoxine 5'-phosphate in the cytoplasm. pyridoxine kinase, encoded by YALI0A08668g.
- oxygen + pyridoxine 5'-phosphate + 7.2622 prot_Q6C946 → hydrogen peroxide + pyridoxal 5'-phosphate in the cytoplasm. pyridoxine 5'-phosphate oxidase, encoded by YALI0D14322g.
- hydrogen peroxide + pyridoxal 5'-phosphate + 0.230278 prot_Q6C946 → oxygen + pyridoxine 5'-phosphate in the cytoplasm. pyridoxine 5'-phosphate oxidase (reversible), encoded by YALI0D14322g.
- 4-(phosphonooxy)-L-threonine + H2O + 20.9355 prot_Q6C0N3 → 4-hydroxy-L-threonine + phosphate in the cytoplasm. 4-hydroxy-L-threonine synthase, encoded by YALI0F23221g.
- oxygen + H2O + pyridoxamine 5'-phosphate + 52.6258 prot_Q6C946 → hydrogen peroxide + ammonium + pyridoxal 5'-phosphate in the cytoplasm. pyridoxamine 5'-phosphate oxidase, encoded by YALI0D14322g.
- oxygen + pyridoxine + 0.960631 prot_Q6C946 → hydrogen peroxide + pyridoxal in the cytoplasm. pyridoxine oxidase, encoded by YALI0D14322g.
- 0.5 oxygen + 2 H2O + ammonium + pyridoxal + 0.30879 prot_Q6C946 → 2 hydrogen peroxide + pyridoxamine in the cytoplasm. pyridoxal oxidase, encoded by YALI0D14322g.

Genes: YALI0A08668g, YALI0F23221g, YALI0D14322g

Subsystem: Vitamin B6 metabolism